# Styrene degradation - Bacillus thuringiensis serovar finitimus YBT-020
KEGG pathway btf00643
Organism: Bacillus thuringiensis serovar finitimus YBT-020 (Prokaryotes > Bacteria > Bacilli > Bacillus)
The steps and any description are KEGG's general ones. This genome's genes are matched to them by orthology.
Class: Metabolism > Xenobiotics biodegradation and metabolism

Reactions:
Homogentisate => 4-Maleylacetoacetate. Homogentisate + Oxygen <=> 4-Maleylacetoacetate (R02519, EC 1.13.11.5). Catalysed by homogentisate 1,2-dioxygenase: YBT020_01245.
Acrylamide => Acrylic acid. Acrylic acid + Ammonia <=> Acrylamide + H2O (R05551, EC 3.5.1.4). Catalysed by amidase: YBT020_09975, YBT020_12950.
3-Vinylcatechol => 2-Hydroxy-6-oxoocta-2,4,7-trienoate. 3-Vinylcatechol + Oxygen <=> 2-Hydroxy-6-oxoocta-2,4,7-trienoate (R05404, EC 1.13.11.2). Catalysed by catechol 2,3-dioxygenase: YBT020_21470.
2-Phenylacetamide => Phenylacetic acid. 2-Phenylacetamide + H2O <=> Phenylacetic acid + Ammonia (R02540, EC 3.5.1.4). Catalysed by amidase: YBT020_09975, YBT020_12950.
